MGYG000316505.gff (ParkinsonLab/ChickenGIT_modeling): adenosine ribonucleotides de novo biosynthesis
Organism: an organism or community that the file does not name
5 reactions and 3 genes.

reaction | equation | compartment | EC | gene rule | PMID
ATP:AMP phosphotransferase | H+ + ATP + AMP ⇌ 2 ADP | cytosol | 2.7.4.3 | MGYG000316505_12_11880_12512 | -
IMP:L-aspartate ligase (GDP-forming) | GTP + L-Aspartate + IMP → Phosphate + 2 H+ + GDP + Adenylosuccinate | cytosol | 6.3.4.4 | MGYG000316505_35_8434_9684 | -
N6-(1,2-dicarboxyethyl)AMP AMP-lyase (fumarate-forming) | Adenylosuccinate ⇌ AMP + Fumarate | cytosol | 4.3.2.2 | MGYG000316505_20_9713_11134 | -
1-(5'-Phosphoribosyl)-5-amino-4-(N-succinocarboxamide)-imidazole AMP-lyase | SAICAR ⇌ H+ + Fumarate + AICAR | cytosol | 4.3.2.2 | MGYG000316505_20_9713_11134 | -
ATP:dAMP phosphotransferase | H+ + ATP + dAMP ⇌ ADP + dADP | cytosol | 2.7.4.3 | MGYG000316505_12_11880_12512 | -

Genes: MGYG000316505_12_11880_12512, MGYG000316505_20_9713_11134, MGYG000316505_35_8434_9684